AGORA2 Streptococcus mutans N29: Tetrahydrobiopterin metabolism
Organism: Streptococcus mutans N29
4 reactions and 5 genes.

1. 6, 7-Dihydropteridine Reductase (DHPR), EC 1.5.1.34
   6,7-dihydrobiopterin + proton + Nicotinamide adenine dinucleotide - reduced → Nicotinamide adenine dinucleotide + 5,6,7,8-tetrahydrobiopterin  (cytosol)
   Genes: SMU56_RS02610 or SMU56_RS07240 or SMU56_RS02470

2. GTP Cyclohydrolase I (GTPCI), EC 3.5.4.16
   GTP + Water → 7,8-dihydroneopterin 3-triphosphate(4-) + Formate + proton  (cytosol)
   Genes: 857138.3.333_1.peg

3. 6-Pyruvoyltetrahydropterin Synthase (PTHPS), EC 4.2.3.12
   7,8-dihydroneopterin 3-triphosphate(4-) → 6-pyruvoyl-5,6,7,8-tetrahydropterin + triphosphate(5-)  (cytosol)
   Genes: WP_002265145.1

4. NADPH:6, 7-Dihydropteridine Oxidoreductase Ec:1.5.1.34 (r0398)
   6,7-dihydrobiopterin + proton + Nicotinamide adenine dinucleotide phosphate - reduced → Nicotinamide adenine dinucleotide phosphate + 5,6,7,8-tetrahydrobiopterin  (cytosol)
   Genes: SMU56_RS07240 or SMU56_RS02470 or SMU56_RS02610